One subsystem of NM10 (wtscott31/megasphaera-mjr8396c-gem), a genome-scale metabolic model of an organism or community that the file does not name: 18 reactions and 8 genes.

1. methionine aminotransferase, EC 2.6.1.1, 2.6.1.57, 2.6.1.5, 2.6.1.27
   L-Tyrosine + 4-methylthio 2-oxobutyrate ⇌ L-Methionine + p-hydroxyphenylpyruvate  (cytosol)
   Genes: APHY01000020_1_52 or APHY01000082_1_1

2. 2-keto-4-methylthiobutyrate transamination, EC 2.6.1.1, 2.6.1.57, 2.6.1.27
   L-Glutamate + 4-methylthio 2-oxobutyrate ⇌ 2-Oxoglutarate + L-Methionine  (cytosol)
   Genes: APHY01000020_1_52 or APHY01000082_1_1

3. L-Aspartate:2-oxoglutarate aminotransferase, EC 2.6.1.1, 2.6.1.57, 2.6.1.27
   2-Oxoglutarate + L-Aspartate ⇌ L-Glutamate + Oxaloacetate  (cytosol)
   Genes: APHY01000020_1_52 or APHY01000082_1_1

4. L-Tryptophan:2-oxoglutarate aminotransferase, EC 2.6.1.1, 2.6.1.57, 2.6.1.27
   2-Oxoglutarate + L-Tryptophan ⇌ L-Glutamate + Indolepyruvate  (cytosol)
   Genes: APHY01000020_1_52 or APHY01000082_1_1

5. L-Phenylalanine:2-oxoglutarate aminotransferase, EC 2.6.1.1, 2.6.1.57, 2.6.1.27
   2-Oxoglutarate + L-Phenylalanine ⇌ L-Glutamate + Phenylpyruvate  (cytosol)
   Genes: APHY01000020_1_52 or APHY01000082_1_1

6. L-Tyrosine:2-oxoglutarate aminotransferase, EC 2.6.1.1, 2.6.1.57, 2.6.1.27
   2-Oxoglutarate + L-Tyrosine ⇌ L-Glutamate + p-hydroxyphenylpyruvate  (cytosol)
   Genes: APHY01000020_1_52 or APHY01000082_1_1

7. L-Cysteine:2-oxoglutarate aminotransferase, EC 2.6.1.1, 2.6.1.57, 2.6.1.27
   2-Oxoglutarate + L-Cysteine ⇌ L-Glutamate + Mercaptopyruvate  (cytosol)
   Genes: APHY01000020_1_52 or APHY01000082_1_1

8. L-Cysteate:2-oxoglutarate aminotransferase, EC 2.6.1.1, 2.6.1.57, 2.6.1.27
   2-Oxoglutarate + L-Cysteate ⇌ L-Glutamate + 3-Sulfopyruvate  (cytosol)
   Genes: APHY01000020_1_52 or APHY01000082_1_1

9. 3-Sulfino-L-alanine:2-oxoglutarate aminotransferase, EC 2.6.1.1, 2.6.1.57, 2.6.1.27
   2-Oxoglutarate + 3-Sulfinoalanine ⇌ L-Glutamate + 3-Sulfinopyruvate  (cytosol)
   Genes: APHY01000020_1_52 or APHY01000082_1_1

10. 5-Hydroxy-L-tryptophan:2-oxoglutarate aminotransferase, EC 2.6.1.1, 2.6.1.57, 2.6.1.27
   2-Oxoglutarate + 5-Hydroxy-L-tryptophan ⇌ L-Glutamate + 5-Hydroxyindolepyruvate  (cytosol)
   Genes: APHY01000020_1_52 or APHY01000082_1_1

11. L-erythro-4-Hydroxyglutamate:2-oxoglutarate aminotransferase, EC 2.6.1.1, 2.6.1.57, 2.6.1.27
   2-Oxoglutarate + (2S,4R)-2-amino-4-hydroxypentanedioate ⇌ L-Glutamate + (2R)-2-hydroxy-4-oxopentanedioate  (cytosol)
   Genes: APHY01000020_1_52 or APHY01000082_1_1

12. L-arogenate:2-oxoglutarate aminotransferase, EC 2.6.1.1, 2.6.1.57, 2.6.1.27
   Oxaloacetate + Pretyrosine ⇌ L-Aspartate + Prephenate  (cytosol)
   Genes: APHY01000020_1_52 or APHY01000082_1_1

13. 3-(aryl)acrylate reductase, EC 1.3.8.15
   ETF-Reduced + (E)-Cinnamate → H+ + ETF-Oxidized + Phenylpropanoate  (cytosol)
   Genes: APHY01000022_1_78 or APHY01000030_1_9 or APHY01000077_1_2 or APHY01000108_1_1

14. (R)-3-(aryl)lactoyl-CoA dehydratase, EC 4.2.1.175
   (R)-3-(indol-3-yl)lactoyl-CoA → H2O + (E)-3-(indol-3-yl)acryloyl-CoA  (cytosol)
   Genes: APHY01000077_1_3 and APHY01000077_1_4

15. (R)-3-(aryl)lactoyl-CoA dehydratase, EC 4.2.1.175
   (R)-Phenyllactyl-CoA → H+ + H2O + Cinnamoyl-CoA  (cytosol)
   Genes: APHY01000077_1_3 and APHY01000077_1_4

16. (R)-3-(aryl)lactoyl-CoA dehydratase, EC 4.2.1.175
   (2R)-2-hydroxy-3-(4-hydroxyphenyl)propanoyl-CoA → H2O + 4-Coumaroyl-CoA  (cytosol)
   Genes: APHY01000077_1_3 and APHY01000077_1_4

17. 3-(aryl)acrylate reductase, EC 1.3.8.15
   ETF-Reduced + (2E)-3-(1H-indol-3-yl)prop-2-enoate → H+ + ETF-Oxidized + 3-(1H-indol-3-yl)propanoate  (cytosol)
   Genes: APHY01000022_1_78 or APHY01000030_1_9 or APHY01000077_1_2 or APHY01000108_1_1

18. 3-(aryl)acrylate reductase, EC 1.3.8.15
   ETF-Reduced + 4-Coumarate → H+ + ETF-Oxidized + Phloretate  (cytosol)
   Genes: APHY01000022_1_78 or APHY01000030_1_9 or APHY01000077_1_2 or APHY01000108_1_1

Genes: APHY01000020_1_52, APHY01000082_1_1, APHY01000022_1_78, APHY01000030_1_9, APHY01000077_1_2, APHY01000108_1_1, APHY01000077_1_3, APHY01000077_1_4

Subsystem: L-tyrosine degradation V (Stickland reaction)